Bt (Clem-Jos/pairwise_tool_comp): Vitamin B6 Metabolism
Organism: Bacteroides thetaiotaomicron VPI-5482
6 reactions and 2 genes.

- D-Ribulose 5-phosphate + L-Glutamine + Glyceraldehyde 3-phosphate -> 3 H2O + H+ + L-Glutamate + phosphate + Pyridoxal 5'-phosphate in the cytoplasm. Pyridoxine biosynthesis glutamine amidotransferase (EC 2.4.2.-), no gene assigned.
- ATP(4-) + Pyridoxine -> H+ + ADP + Pyridoxine 5'-phosphate in the cytoplasm. pyridoxine kinase (EC 2.7.1.35), encoded by COBRAProtein864 [BT_4458].
- O2 + Pyridoxine <-> Hydrogen peroxide + Pyridoxal in the cytoplasm. pyridoxine oxidase (EC 1.4.3.5), encoded by COBRAProtein796 [BT_1577].
- ATP(4-) + Pyridoxal -> H+ + ADP + Pyridoxal 5'-phosphate in the cytoplasm. pyridoxal kinase (EC 2.7.1.35), encoded by COBRAProtein864 [BT_4458].
- 2 H2O + Ammonium + 0.5 O2 + Pyridoxal <-> 2 Hydrogen peroxide + Pyridoxamine in the cytoplasm. pyridoxal oxidase (EC 1.4.3.5), encoded by COBRAProtein796 [BT_1577].
- ATP(4-) + Pyridoxamine -> H+ + ADP + Pyridoxamine 5'-phosphate in the cytoplasm. pyridoxamine kinase (EC 2.7.1.35), encoded by COBRAProtein864 [BT_4458].

Genes: COBRAProtein864, COBRAProtein796